One subsystem of bin77.mdl (vicru93/Community-scale-metabolic-modelling-in-AD), a genome-scale metabolic model of an organism or community that the file does not name: 6 reactions and 9 genes.
The model file names no subsystems; reactions are grouped by the subsystem or pathway that their identifiers have in BiGG, VMH, KEGG or MetaCyc, so a group may be only a fragment of its pathway.

1. (R)-Glycerate:NAD+ oxidoreductase, EC 1.1.1.60
   NAD + Glycerate <-> NADH + H+ + Tartronate semialdehyde  (cytosol)
   Genes: bin77.fa_assembly.RAST.CDS.700_mRNA and bin77.fa_assembly.RAST.CDS.700

2. (R)-Glycerate:NADP+ oxidoreductase, EC 1.1.1.60
   NADP + Glycerate <-> NADPH + H+ + Tartronate semialdehyde  (cytosol)
   Genes: bin77.fa_assembly.RAST.CDS.700_mRNA and bin77.fa_assembly.RAST.CDS.700

3. (R,R)-tartrate hydro-lyase (oxaloacetate-forming), EC 4.2.1.32
   Tartrate -> H2O + Oxaloacetate  (cytosol)
   Genes: bin77.fa_assembly.RAST.CDS.1351 and bin77.fa_assembly.RAST.CDS.1350

4. 4-hydroxy-2-oxoglutarate glyoxylate-lyase (pyruvate-forming), EC 4.1.3.16, 4.1.3.42
   4-Hydroxy-2-oxoglutarate <-> Pyruvate + Glyoxalate  (cytosol)
   Genes: bin77.fa_assembly.RAST.CDS.500

5. aldehyde dehydrogenase (glyoxylate, NAD)
   H2O + NAD + Glyoxalate <-> NADH + 2 H+ + Oxalate  (cytosol)
   Genes: bin77.fa_assembly.RAST.CDS.1700_mRNA and bin77.fa_assembly.RAST.CDS.1700

6. 2-Phosphoglycolate phosphohydrolase, EC 3.1.3.18
   H2O + 2-Phosphoglycolate -> Phosphate + Glycolate  (cytosol)
   Genes: bin77.fa_assembly.RAST.CDS.496_mRNA and bin77.fa_assembly.RAST.CDS.496

Genes: bin77.fa_assembly.RAST.CDS.700_mRNA, bin77.fa_assembly.RAST.CDS.700, bin77.fa_assembly.RAST.CDS.1351, bin77.fa_assembly.RAST.CDS.1350, bin77.fa_assembly.RAST.CDS.1700_mRNA, bin77.fa_assembly.RAST.CDS.1700, bin77.fa_assembly.RAST.CDS.500, bin77.fa_assembly.RAST.CDS.496_mRNA, bin77.fa_assembly.RAST.CDS.496

Subsystem: Glyoxylate and dicarboxylate metabolism